A KEGG organism pathway
Organism: Natrialba magadii (Prokaryotes > Archaea > Methanobacteriota > Natrialba) (part 1 of 2)
Genes are placed on KEGG's reference pathway by orthology. The organism may not use every step.

Reaction sequence 1
1. Pyruvate <=> (S)-2-Acetolactate. (S)-2-Acetolactate + CO2 <=> 2 Pyruvate (R00226, EC 2.2.1.6). Catalysed by acetolactate synthase I/II/III large subunit: ilvB1 (Nmag_0905), Nmag_2521, ilvB2 (Nmag_3903); acetolactate synthase I/III small subunit: ilvN (Nmag_0904).
2. (S)-2-Acetolactate <=> 3-Hydroxy-3-methyl-2-oxobutanoic acid (R05071, EC 1.1.1.86). Catalysed by ketol-acid reductoisomerase: ilvC (Nmag_0903).
3. 3-Hydroxy-3-methyl-2-oxobutanoic acid <=> (R)-2,3-Dihydroxy-3-methylbutanoate. (R)-2,3-Dihydroxy-3-methylbutanoate + NADP+ <=> 3-Hydroxy-3-methyl-2-oxobutanoic acid + NADPH + H+ (R04440, EC 1.1.1.86). Catalysed by ketol-acid reductoisomerase: ilvC.
- Alternative to steps 2-3: (S)-2-Acetolactate => (R)-2,3-Dihydroxy-3-methylbutanoate. (R)-2,3-Dihydroxy-3-methylbutanoate + NADP+ <=> (S)-2-Acetolactate + NADPH + H+ (R04439, EC 1.1.1.86). Catalysed by ketol-acid reductoisomerase: ilvC.
4. (R)-2,3-Dihydroxy-3-methylbutanoate <=> 3-Methyl-2-oxobutanoic acid. (R)-2,3-Dihydroxy-3-methylbutanoate <=> 3-Methyl-2-oxobutanoic acid + H2O (R04441, EC 4.2.1.9). Catalysed by dihydroxy-acid dehydratase: ilvD (Nmag_0624).
5. 3-Methyl-2-oxobutanoic acid <=> L-Valine. L-Valine + 2-Oxoglutarate <=> 3-Methyl-2-oxobutanoic acid + L-Glutamate (R01214, EC 2.6.1.42). Catalysed by branched-chain amino acid aminotransferase: ilvE (Nmag_0947), pabC (Nmag_2794).
6. New starting compound: 2-Oxobutanoate <=> (S)-2-Aceto-2-hydroxybutanoate. Pyruvate + 2-Oxobutanoate <=> (S)-2-Aceto-2-hydroxybutanoate + CO2 (R08648, EC 2.2.1.6). Catalysed by acetolactate synthase I/II/III large subunit: ilvB1, Nmag_2521, ilvB2; acetolactate synthase I/III small subunit: ilvN.
7. (S)-2-Aceto-2-hydroxybutanoate <=> (R)-3-Hydroxy-3-methyl-2-oxopentanoate (R05069, EC 1.1.1.86). Catalysed by ketol-acid reductoisomerase: ilvC.
8. (R)-3-Hydroxy-3-methyl-2-oxopentanoate <=> (R)-2,3-Dihydroxy-3-methylpentanoate. (R)-2,3-Dihydroxy-3-methylpentanoate + NADP+ <=> (R)-3-Hydroxy-3-methyl-2-oxopentanoate + NADPH + H+ (R05068, EC 1.1.1.86). Catalysed by ketol-acid reductoisomerase: ilvC.
9. (R)-2,3-Dihydroxy-3-methylpentanoate <=> (S)-3-Methyl-2-oxopentanoic acid. (R)-2,3-Dihydroxy-3-methylpentanoate <=> (S)-3-Methyl-2-oxopentanoic acid + H2O (R05070, EC 4.2.1.9). Catalysed by dihydroxy-acid dehydratase: ilvD.
10. (S)-3-Methyl-2-oxopentanoic acid <=> L-Isoleucine. L-Isoleucine + 2-Oxoglutarate <=> (S)-3-Methyl-2-oxopentanoic acid + L-Glutamate (R02199, EC 2.6.1.42). Catalysed by branched-chain amino acid aminotransferase: ilvE, pabC.

Reaction sequence 2
1. 5-Phospho-alpha-D-ribose 1-diphosphate <=> 1-(5-Phospho-D-ribosyl)-ATP. 1-(5-Phospho-D-ribosyl)-ATP + Diphosphate <=> ATP + 5-Phospho-alpha-D-ribose 1-diphosphate (R01071, EC 2.4.2.17). Catalysed by ATP phosphoribosyltransferase: hisG (Nmag_1857).
2. 1-(5-Phospho-D-ribosyl)-ATP <=> Phosphoribosyl-AMP. 1-(5-Phospho-D-ribosyl)-ATP + H2O <=> Phosphoribosyl-AMP + Diphosphate (R04035, EC 3.6.1.31). Catalysed by phosphoribosyl-ATP pyrophosphohydrolase: hisE (Nmag_1567).
3. Phosphoribosyl-AMP <=> 5-(5-Phospho-D-ribosylaminoformimino)-1-(5-phosphoribosyl)-imidazole-4-carboxamide. Phosphoribosyl-AMP + H2O <=> 5-(5-Phospho-D-ribosylaminoformimino)-1-(5-phosphoribosyl)-imidazole-4-carboxamide (R04037, EC 3.5.4.19). Catalysed by phosphoribosyl-AMP cyclohydrolase: hisI (Nmag_1895).
4. 5-(5-Phospho-D-ribosylaminoformimino)-1-(5-phosphoribosyl)-imidazole-4-carboxamide <=> N-(5'-Phospho-D-1'-ribulosylformimino)-5-amino-1-(5''-phospho-D-ribosyl)-4-imidazolecarboxamide (R04640, EC 5.3.1.16). Catalysed by phosphoribosylformimino-5-aminoimidazole carboxamide ribotide isomerase: hisA (Nmag_1731).
5. N-(5'-Phospho-D-1'-ribulosylformimino)-5-amino-1-(5''-phospho-D-ribosyl)-4-imidazolecarboxamide <=> D-erythro-1-(Imidazol-4-yl)glycerol 3-phosphate. N-(5'-Phospho-D-1'-ribulosylformimino)-5-amino-1-(5''-phospho-D-ribosyl)-4-imidazolecarboxamide + L-Glutamine <=> D-erythro-1-(Imidazol-4-yl)glycerol 3-phosphate + 1-(5'-Phosphoribosyl)-5-amino-4-imidazolecarboxamide + L-Glutamate (R04558, EC 4.3.2.10). Catalysed by imidazole glycerol-phosphate synthase subunit HisF: hisF (Nmag_3575); imidazole glycerol-phosphate synthase subunit HisH: hisH (Nmag_1453).
6. D-erythro-1-(Imidazol-4-yl)glycerol 3-phosphate <=> 3-(Imidazol-4-yl)-2-oxopropyl phosphate. D-erythro-1-(Imidazol-4-yl)glycerol 3-phosphate <=> 3-(Imidazol-4-yl)-2-oxopropyl phosphate + H2O (R03457, EC 4.2.1.19). Catalysed by imidazoleglycerol-phosphate dehydratase: hisB (Nmag_1728).
7. 3-(Imidazol-4-yl)-2-oxopropyl phosphate <=> L-Histidinol phosphate. L-Histidinol phosphate + 2-Oxoglutarate <=> 3-(Imidazol-4-yl)-2-oxopropyl phosphate + L-Glutamate (R03243, EC 2.6.1.9). Catalysed by histidinol-phosphate aminotransferase: hisC (Nmag_0607).
8. L-Histidinol phosphate <=> L-Histidinol. L-Histidinol phosphate + H2O <=> L-Histidinol + Orthophosphate (R03013, EC 3.1.3.15). Catalysed by histidinol-phosphatase (PHP family): Nmag_2386.
9. L-Histidinol <=> L-Histidinal. L-Histidinol + NAD+ <=> L-Histidinal + NADH + H+ (R03012, EC 1.1.1.23). Catalysed by histidinol dehydrogenase: hisD (Nmag_0023).
10. L-Histidinal <=> L-Histidine. L-Histidinal + H2O + NAD+ <=> L-Histidine + NADH + H+ (R01163, EC 1.1.1.23). Catalysed by histidinol dehydrogenase: hisD.

Reaction sequence 3 (genes listed for only part of it)
1. Acetyl-CoA <=> Acetoacetyl-CoA. 2 Acetyl-CoA <=> CoA + Acetoacetyl-CoA (R00238, EC 2.3.1.16, 2.3.1.9). Catalysed by acetyl-CoA C-acetyltransferase: acaB4 (Nmag_0596), acaB1 (Nmag_2477), acaB6 (Nmag_3319), acaB2 (Nmag_3409), Nmag_3931, acaB5 (Nmag_4020); acetyl-CoA acyltransferase: acaB2 (Nmag_3409), acaB7 (Nmag_2116), acaB3 (Nmag_2900).
2. Acetoacetyl-CoA + Acetyl-CoA <=> (S)-3-Hydroxy-3-methylglutaryl-CoA. (S)-3-Hydroxy-3-methylglutaryl-CoA + CoA <=> Acetyl-CoA + H2O + Acetoacetyl-CoA (R01978, EC 2.3.3.10). Catalysed by hydroxymethylglutaryl-CoA synthase: hmgB (Nmag_0401), Nmag_0597, Nmag_4021.
3. (S)-3-Hydroxy-3-methylglutaryl-CoA <=> (R)-Mevalonate. (R)-Mevalonate + CoA + 2 NADP+ <=> (S)-3-Hydroxy-3-methylglutaryl-CoA + 2 NADPH + 2 H+ (R02082, EC 1.1.1.34). Catalysed by hydroxymethylglutaryl-CoA reductase (NADPH): hmgA (Nmag_2929).
4. (R)-Mevalonate <=> (R)-5-Phosphomevalonate. ATP + (R)-Mevalonate <=> ADP + (R)-5-Phosphomevalonate (R02245, EC 2.7.1.36). Catalysed by mevalonate kinase: mvk (Nmag_0439).
5. (R)-5-Phosphomevalonate <=> trans-Anhydromevalonate 5-phosphate. Reaction R12894. No gene is listed for this step.
6. trans-Anhydromevalonate 5-phosphate <=> Isopentenyl phosphate. Reaction R12895. No gene is listed for this step.
- Alternative to steps 5-6: (R)-5-Phosphomevalonate <=> Isopentenyl phosphate. (R)-5-Phosphomevalonate + ATP <=> Isopentenyl phosphate + ADP + Orthophosphate + CO2 (R10561, EC 4.1.1.99). Catalysed by phosphomevalonate decarboxylase: mvaD (Nmag_3235).
7. From the product of step 3: (R)-Mevalonate <=> (R)-Mevalonate 3-phosphate. Reaction R10779. No gene is listed for this step.
8. (R)-Mevalonate 3-phosphate <=> (R)-Mevalonate 3,5-bisphosphate. Reaction R10780. No gene is listed for this step.
9. (R)-Mevalonate 3,5-bisphosphate <=> Isopentenyl phosphate. Reaction R10781. No gene is listed for this step.
10. Isopentenyl phosphate <=> Isopentenyl diphosphate. ATP + Isopentenyl phosphate <=> ADP + Isopentenyl diphosphate (R10093, EC 2.7.4.26). Catalysed by isopentenyl phosphate kinase: Nmag_0440.
11. Isopentenyl diphosphate <=> Dimethylallyl diphosphate (R01123, EC 5.3.3.2). Catalysed by isopentenyl-diphosphate Delta-isomerase: idiB (Nmag_1947), idiA (Nmag_2726).

Reaction sequence 4
1. Chorismate <=> Anthranilate. Chorismate + Ammonia <=> Anthranilate + Pyruvate + H2O (R00985, EC 4.1.3.27). Catalysed by anthranilate synthase component I: trpE (Nmag_0062), pabB (Nmag_2792); anthranilate synthase component II: trpG (Nmag_0061), pabA (Nmag_2793). Alternatively: Chorismate + L-Glutamine <=> Anthranilate + Pyruvate + L-Glutamate (R00986, EC 4.1.3.27). Catalysed by anthranilate synthase component I: trpE, pabB; anthranilate synthase component II: trpG, pabA.
2. Anthranilate <=> N-(5-Phospho-D-ribosyl)anthranilate. N-(5-Phospho-D-ribosyl)anthranilate + Diphosphate <=> Anthranilate + 5-Phospho-alpha-D-ribose 1-diphosphate (R01073, EC 2.4.2.18). Catalysed by anthranilate phosphoribosyltransferase: trpD (Nmag_0064), Nmag_2892.
3. N-(5-Phospho-D-ribosyl)anthranilate <=> 1-(2-Carboxyphenylamino)-1-deoxy-D-ribulose 5-phosphate (R03509, EC 5.3.1.24). Catalysed by phosphoribosylanthranilate isomerase: trpF (Nmag_0063).
4. 1-(2-Carboxyphenylamino)-1-deoxy-D-ribulose 5-phosphate <=> Indoleglycerol phosphate. 1-(2-Carboxyphenylamino)-1-deoxy-D-ribulose 5-phosphate <=> Indoleglycerol phosphate + CO2 + H2O (R03508, EC 4.1.1.48). Catalysed by indole-3-glycerol phosphate synthase: trpC (Nmag_2818).
5. Indoleglycerol phosphate <=> L-Tryptophan. L-Serine + Indoleglycerol phosphate <=> L-Tryptophan + D-Glyceraldehyde 3-phosphate + H2O (R02722, EC 4.2.1.20). Catalysed by tryptophan synthase alpha chain: trpA (Nmag_2816); tryptophan synthase beta chain: trpB2 (Nmag_2544), trpB1 (Nmag_2817).

Reaction sequence 5
1. L-Aspartate <=> 4-Phospho-L-aspartate. ATP + L-Aspartate <=> ADP + 4-Phospho-L-aspartate (R00480, EC 2.7.2.4). Catalysed by aspartate kinase: lysC (Nmag_1935).
2. 4-Phospho-L-aspartate <=> L-Aspartate 4-semialdehyde. L-Aspartate 4-semialdehyde + Orthophosphate + NADP+ <=> 4-Phospho-L-aspartate + NADPH + H+ (R02291, EC 1.2.1.11). Catalysed by aspartate-semialdehyde dehydrogenase: asd (Nmag_0032).
3. L-Aspartate 4-semialdehyde <=> L-Homoserine. L-Homoserine + NAD+ <=> L-Aspartate 4-semialdehyde + NADH + H+ (R01773, EC 1.1.1.3). Catalysed by homoserine dehydrogenase: hom (Nmag_2515). Alternatively: L-Homoserine + NADP+ <=> L-Aspartate 4-semialdehyde + NADPH + H+ (R01775, EC 1.1.1.3). Catalysed by homoserine dehydrogenase: hom.
4. L-Homoserine <=> O-Phospho-L-homoserine. ATP + L-Homoserine <=> ADP + O-Phospho-L-homoserine (R01771, EC 2.7.1.39). Catalysed by homoserine kinase: thrB (Nmag_1251).
5. O-Phospho-L-homoserine <=> L-Threonine. O-Phospho-L-homoserine + H2O <=> L-Threonine + Orthophosphate (R01466, EC 4.2.3.1). Catalysed by threonine synthase: thrC2 (Nmag_0830), thrC3 (Nmag_1068), thrC5 (Nmag_1424), thrC1 (Nmag_1755), Nmag_4007.

Reaction sequence 6
1. Lycopene <=> Dihydroisopentenyldehydrorhodopin. Dimethylallyl diphosphate + Lycopene + H2O <=> Dihydroisopentenyldehydrorhodopin + Diphosphate (R12285, EC 2.5.1.150). Catalysed by lycopene elongase/hydratase (dihydrobisanhydrobacterioruberin-forming): lye (Nmag_1002).
2. Dihydroisopentenyldehydrorhodopin <=> Isopentenyldehydrorhodopin. Dihydroisopentenyldehydrorhodopin + Acceptor <=> Isopentenyldehydrorhodopin + Reduced acceptor (R12708, EC 1.3.99.37). Catalysed by 1-hydroxy-2-isopentenylcarotenoid 3,4-desaturase: crtI (Nmag_1001).
3. Isopentenyldehydrorhodopin <=> Dihydrobisanhydrobacterioruberin. Dimethylallyl diphosphate + Isopentenyldehydrorhodopin + H2O <=> Dihydrobisanhydrobacterioruberin + Diphosphate (R12286, EC 2.5.1.150). Catalysed by lycopene elongase/hydratase (dihydrobisanhydrobacterioruberin-forming): lye.
4. Dihydrobisanhydrobacterioruberin <=> Bisanhydrobacterioruberin. Dihydrobisanhydrobacterioruberin + Acceptor <=> Bisanhydrobacterioruberin + Reduced acceptor (R12709, EC 1.3.99.37). Catalysed by 1-hydroxy-2-isopentenylcarotenoid 3,4-desaturase: crtI.
5. Bisanhydrobacterioruberin <=> Monoanhydrobacterioruberin. Monoanhydrobacterioruberin <=> Bisanhydrobacterioruberin + H2O (R12712, EC 4.2.1.161). Catalysed by bisanhydrobacterioruberin hydratase: Nmag_1003.
6. Monoanhydrobacterioruberin <=> Bacterioruberin. Bacterioruberin <=> Monoanhydrobacterioruberin + H2O (R12711, EC 4.2.1.161). Catalysed by bisanhydrobacterioruberin hydratase: Nmag_1003.

Reaction sequence 7
1. Acetyl-CoA + Oxaloacetate <=> Citrate. Citrate + CoA <=> Acetyl-CoA + H2O + Oxaloacetate (R00351, EC 2.3.3.1, 2.3.3.5). Catalysed by citrate synthase: citZ1 (Nmag_1476), citZ3 (Nmag_2420), citZ2 (Nmag_2423).
2. Citrate <=> cis-Aconitate. Citrate <=> cis-Aconitate + H2O (R01325, EC 4.2.1.3). Catalysed by aconitate hydratase: Nmag_1336, citB2 (Nmag_2989).
3. cis-Aconitate <=> Isocitrate. Isocitrate <=> cis-Aconitate + H2O (R01900, EC 4.2.1.3). Catalysed by aconitate hydratase: Nmag_1336, citB2.
4. Isocitrate <=> Glyoxylate. Isocitrate <=> Succinate + Glyoxylate (R00479, EC 4.1.3.1). Catalysed by isocitrate/methylisocitrate lyase: aceA (Nmag_3362).
5. Acetyl-CoA + Glyoxylate => (S)-Malate. L-Malyl-CoA <=> Acetyl-CoA + Glyoxylate (R00473, EC 4.1.3.24). Catalysed by bifunctional (S)-malyl-CoA lyase/thioesterase: aceB (Nmag_3363). Then: L-Malyl-CoA + H2O <=> (S)-Malate + CoA (R10612, EC 3.1.2.30). Catalysed by bifunctional (S)-malyl-CoA lyase/thioesterase: aceB.
6. (S)-Malate <=> Oxaloacetate. (S)-Malate + NAD+ <=> Oxaloacetate + NADH + H+ (R00342, EC 1.1.1.37). Catalysed by malate dehydrogenase: mdh (Nmag_1974).

Reaction sequence 8
1. 3-Methyl-2-oxobutanoic acid + Acetyl-CoA <=> alpha-Isopropylmalate. alpha-Isopropylmalate + CoA <=> Acetyl-CoA + 3-Methyl-2-oxobutanoic acid + H2O (R01213, EC 2.3.3.13). Catalysed by 2-isopropylmalate synthase: leuA1 (Nmag_0906).
2. alpha-Isopropylmalate <=> (2R,3S)-3-Isopropylmalate. alpha-Isopropylmalate <=> 2-Isopropylmaleate + H2O (R03968, EC 4.2.1.33). Catalysed by 3-isopropylmalate/(R)-2-methylmalate dehydratase large subunit: leuC (Nmag_0901); 3-isopropylmalate/(R)-2-methylmalate dehydratase small subunit: leuD (Nmag_0900). Then: (2R,3S)-3-Isopropylmalate <=> 2-Isopropylmaleate + H2O (R04001, EC 4.2.1.33). Catalysed by 3-isopropylmalate/(R)-2-methylmalate dehydratase large subunit: leuC; 3-isopropylmalate/(R)-2-methylmalate dehydratase small subunit: leuD.
3. (2R,3S)-3-Isopropylmalate => 4-Methyl-2-oxopentanoate. (2R,3S)-3-Isopropylmalate + NAD+ <=> (2S)-2-Isopropyl-3-oxosuccinate + NADH + H+ (R04426, EC 1.1.1.85). Catalysed by 3-isopropylmalate dehydrogenase: leuB (Nmag_0898). Then: 4-Methyl-2-oxopentanoate + CO2 <=> (2S)-2-Isopropyl-3-oxosuccinate (R01652). Non-enzymatic.

Reaction sequence 9
1. Dimethylallyl diphosphate + Isopentenyl diphosphate <=> Geranyl diphosphate. Dimethylallyl diphosphate + Isopentenyl diphosphate <=> Diphosphate + Geranyl diphosphate (R01658, EC 2.5.1.1). Catalysed by geranylgeranyl diphosphate synthase, type I: idsA3 (Nmag_0443), idsA2 (Nmag_1385), idsA1 (Nmag_3242).
2. Geranyl diphosphate + Isopentenyl diphosphate <=> trans,trans-Farnesyl diphosphate. Geranyl diphosphate + Isopentenyl diphosphate <=> Diphosphate + trans,trans-Farnesyl diphosphate (R02003, EC 2.5.1.10). Catalysed by geranylgeranyl diphosphate synthase, type I: idsA3, idsA2, idsA1.
3. trans,trans-Farnesyl diphosphate + Isopentenyl diphosphate <=> Geranylgeranyl diphosphate. trans,trans-Farnesyl diphosphate + Isopentenyl diphosphate <=> Diphosphate + Geranylgeranyl diphosphate (R02061, EC 2.5.1.29). Catalysed by geranylgeranyl diphosphate synthase, type I: idsA3, idsA2, idsA1.

Reaction sequence 10
1. L-Serine <=> O-Acetyl-L-serine. L-Serine + Acetyl-CoA <=> O-Acetyl-L-serine + CoA (R00586, EC 2.3.1.30). Catalysed by serine O-acetyltransferase: cysE (Nmag_1957).
2. O-Acetyl-L-serine + Hydrogen sulfide <=> L-Cysteine. O-Acetyl-L-serine + Hydrogen sulfide <=> L-Cysteine + Acetate (R00897, EC 2.5.1.47). Catalysed by cysteine synthase: Nmag_1265, cysK2 (Nmag_2995).

Reaction sequence 11 (genes listed for only part of it)
1. L-Glutamate <=> L-Glutamyl-tRNA(Glu). tRNA(Glu) + L-Glutamate + ATP <=> L-Glutamyl-tRNA(Glu) + Diphosphate + AMP (R05578, EC 6.1.1.17). Catalysed by glutamyl-tRNA synthetase: gltS (Nmag_0445).
2. L-Glutamyl-tRNA(Glu) <=> (S)-4-Amino-5-oxopentanoate. L-Glutamyl-tRNA(Glu) + NADPH + H+ <=> (S)-4-Amino-5-oxopentanoate + tRNA(Glu) + NADP+ (R04109, EC 1.2.1.70). Catalysed by glutamyl-tRNA reductase: hemA (Nmag_1219).
3. (S)-4-Amino-5-oxopentanoate <=> 5-Aminolevulinate. 5-Aminolevulinate <=> (S)-4-Amino-5-oxopentanoate (R02272, EC 5.4.3.8). Catalysed by glutamate-1-semialdehyde 2,1-aminomutase: Nmag_1791, hemL (Nmag_2017), Nmag_3749, Nmag_3847, Nmag_3859.
4. 5-Aminolevulinate <=> Porphobilinogen. 2 5-Aminolevulinate <=> Porphobilinogen + 2 H2O (R00036, EC 4.2.1.24). Catalysed by porphobilinogen synthase: hemB (Nmag_2019).
5. Porphobilinogen <=> Hydroxymethylbilane. 4 Porphobilinogen + H2O <=> Hydroxymethylbilane + 4 Ammonia (R00084, EC 2.5.1.61). Catalysed by hydroxymethylbilane synthase: hemC (Nmag_2014).
6. Hydroxymethylbilane <=> Uroporphyrinogen III. Hydroxymethylbilane <=> Uroporphyrinogen III + H2O (R03165, EC 4.2.1.75). Catalysed by uroporphyrinogen-III synthase: hemD (Nmag_2012).
7. Uroporphyrinogen III <=> Coproporphyrinogen III. Reaction R03197. No gene is listed for this step.
8. Coproporphyrinogen III <=> Protoporphyrinogen IX. Reaction R03220 or R06895. No gene is listed for this step.
9. Protoporphyrinogen IX <=> Protoporphyrin. Protoporphyrinogen IX + 3 Quinone <=> Protoporphyrin + 3 Hydroquinone (R09489, EC 1.3.5.3). Catalysed by menaquinone-dependent protoporphyrinogen oxidase: Nmag_3403.
10. Protoporphyrin <=> Heme. Reaction R00310. No gene is listed for this step.

Reaction sequence 12 (genes listed for only part of it)
1. D-Ribulose 1,5-bisphosphate <=> 2-Phosphoglycolate + 3-Phospho-D-glycerate. D-Ribulose 1,5-bisphosphate + Oxygen <=> 3-Phospho-D-glycerate + 2-Phosphoglycolate (R03140, EC 4.1.1.39). Catalysed by ribulose-bisphosphate carboxylase large chain: rbcL (Nmag_0732).
2. 2-Phosphoglycolate <=> Glycolate. 2-Phosphoglycolate + H2O <=> Glycolate + Orthophosphate (R01334, EC 3.1.3.18). Catalysed by phosphoglycolate phosphatase: Nmag_1165, Nmag_1216, Nmag_1973; phosphoglycolate phosphatase: Nmag_0938.
3. Glycolate + Oxygen <=> Glyoxylate + Hydrogen peroxide. Reaction R00475. No gene is listed for this step.
4. Hydrogen peroxide <=> Oxygen. 2 Hydrogen peroxide <=> Oxygen + 2 H2O (R00009, EC 1.11.1.6). Catalysed by catalase: katE (Nmag_3391).
5. From the product of step 3: Glyoxylate + L-Glutamate <=> 2-Oxoglutarate + Glycine. Glycine + 2-Oxoglutarate <=> Glyoxylate + L-Glutamate (R00372, EC 2.6.1.44, 2.6.1.-). Catalysed by alanine-glyoxylate transaminase / serine-glyoxylate transaminase / serine-pyruvate transaminase: Nmag_0019; 2-aminoadipate transaminase: Nmag_0093.
- Alternative to step 5: Glyoxylate => Glycine. L-Alanine + Glyoxylate <=> Pyruvate + Glycine (R00369, EC 2.6.1.44, 2.6.1.-). Catalysed by alanine-glyoxylate transaminase / serine-glyoxylate transaminase / serine-pyruvate transaminase: Nmag_0019; 2-aminoadipate transaminase: Nmag_0093.
6. Glycine <=> L-Serine. 5,10-Methylenetetrahydrofolate + Glycine + H2O <=> Tetrahydrofolate + L-Serine (R00945, EC 2.1.2.1). Catalysed by glycine hydroxymethyltransferase: glyA (Nmag_3305).
7. L-Serine + Glyoxylate <=> Hydroxypyruvate + Glycine (R00588, EC 2.6.1.45). Catalysed by alanine-glyoxylate transaminase / serine-glyoxylate transaminase / serine-pyruvate transaminase: Nmag_0019.
8. Hydroxypyruvate <=> D-Glycerate. Reaction R01388 or R01392. No gene is listed for this step.
9. D-Glycerate <=> 3-Phospho-D-glycerate. Reaction R01514. No gene is listed for this step.
10. From the product of step 7: Glycine <=> Ammonia. Glycine + Tetrahydrofolate + NAD+ <=> 5,10-Methylenetetrahydrofolate + Ammonia + CO2 + NADH + H+ (R01221, EC 1.4.1.27). Catalysed by glycine cleavage system P protein (glycine dehydrogenase) subunit 1: gcvP1 (Nmag_0397); glycine cleavage system P protein (glycine dehydrogenase) subunit 2: gcvP2 (Nmag_0396); dihydrolipoyl dehydrogenase: lpdA1 (Nmag_1665); glycine cleavage system T protein (aminomethyltransferase): gcvT1 (Nmag_0716), Nmag_1501; glycine cleavage system H protein: gcvH (Nmag_0717).

Reaction sequence 13 (genes listed for only part of it)
1. L-Glutamyl-tRNA(Glu) <=> (S)-4-Amino-5-oxopentanoate. Reaction R04109 (hemA), as in step 2 of reaction sequence 11.
2. (S)-4-Amino-5-oxopentanoate <=> 5-Aminolevulinate. Reaction R02272 (Nmag_1791, hemL, Nmag_3749, Nmag_3847, Nmag_3859), as in step 3 of reaction sequence 11.
3. 5-Aminolevulinate <=> Porphobilinogen. Reaction R00036 (hemB), as in step 4 of reaction sequence 11.
4. Porphobilinogen <=> Hydroxymethylbilane. Reaction R00084 (hemC), as in step 5 of reaction sequence 11.
5. Hydroxymethylbilane <=> Uroporphyrinogen III. Reaction R03165 (hemD), as in step 6 of reaction sequence 11.
6. Uroporphyrinogen III <=> Precorrin 2. 2 S-Adenosyl-L-methionine + Uroporphyrinogen III <=> 2 S-Adenosyl-L-homocysteine + Precorrin 2 (R03194, EC 2.1.1.107). Catalysed by uroporphyrin-III C-methyltransferase: sirA (Nmag_2013).
7. Precorrin 2 <=> Sirohydrochlorin. Precorrin 2 + NAD+ <=> Sirohydrochlorin + NADH + H+ (R03947, EC 1.3.1.76). Catalysed by precorrin-2 dehydrogenase: sirC (Nmag_1220).
8. Sirohydrochlorin <=> Siroheme. Reaction R02864. No gene is listed for this step.

Reaction sequence 14 (genes listed for only part of it)
1. L-Aspartate <=> 4-Phospho-L-aspartate. Reaction R00480 (lysC), as in step 1 of reaction sequence 5.
2. 4-Phospho-L-aspartate <=> L-Aspartate 4-semialdehyde. Reaction R02291 (asd), as in step 2 of reaction sequence 5.
3. L-Aspartate 4-semialdehyde <=> (2S,4S)-4-Hydroxy-2,3,4,5-tetrahydrodipicolinate. L-Aspartate 4-semialdehyde + Pyruvate <=> (2S,4S)-4-Hydroxy-2,3,4,5-tetrahydrodipicolinate + H2O (R10147, EC 4.3.3.7). Catalysed by 4-hydroxy-tetrahydrodipicolinate synthase: Nmag_1287, dapA (Nmag_2744).
4. (2S,4S)-4-Hydroxy-2,3,4,5-tetrahydrodipicolinate <=> 2,3,4,5-Tetrahydrodipicolinate. 2,3,4,5-Tetrahydrodipicolinate + NAD+ + H2O <=> (2S,4S)-4-Hydroxy-2,3,4,5-tetrahydrodipicolinate + NADH + H+ (R04198, EC 1.17.1.8). Catalysed by 4-hydroxy-tetrahydrodipicolinate reductase: dapB (Nmag_2743). Alternatively: 2,3,4,5-Tetrahydrodipicolinate + NADP+ + H2O <=> (2S,4S)-4-Hydroxy-2,3,4,5-tetrahydrodipicolinate + NADPH + H+ (R04199, EC 1.17.1.8). Catalysed by 4-hydroxy-tetrahydrodipicolinate reductase: dapB.
5. 2,3,4,5-Tetrahydrodipicolinate <=> LL-2,6-Diaminoheptanedioate. Reaction R07613. No gene is listed for this step.
6. LL-2,6-Diaminoheptanedioate <=> meso-2,6-Diaminoheptanedioate. Reaction R02735. No gene is listed for this step.
7. meso-2,6-Diaminoheptanedioate <=> L-Lysine. meso-2,6-Diaminoheptanedioate <=> L-Lysine + CO2 (R00451, EC 4.1.1.20). Catalysed by diaminopimelate decarboxylase: lysA (Nmag_2740), Nmag_3656.

Reaction sequence 15 (genes listed for only part of it)
1. Chorismate <=> Isochorismate (R01717, EC 5.4.4.2). Catalysed by menaquinone-specific isochorismate synthase: menF (Nmag_3570).
2. Isochorismate <=> 2-Succinyl-5-enolpyruvyl-6-hydroxy-3-cyclohexene-1-carboxylate. Isochorismate + 2-Oxoglutarate <=> 2-Succinyl-5-enolpyruvyl-6-hydroxy-3-cyclohexene-1-carboxylate + CO2 (R08165, EC 2.2.1.9). Catalysed by 2-succinyl-5-enolpyruvyl-6-hydroxy-3-cyclohexene-1-carboxylate synthase: menD (Nmag_3569).
3. 2-Succinyl-5-enolpyruvyl-6-hydroxy-3-cyclohexene-1-carboxylate <=> (1R,6R)-6-Hydroxy-2-succinylcyclohexa-2,4-diene-1-carboxylate. Reaction R08166. No gene is listed for this step.
4. (1R,6R)-6-Hydroxy-2-succinylcyclohexa-2,4-diene-1-carboxylate <=> 2-Succinylbenzoate. 2-Succinylbenzoate + H2O <=> (1R,6R)-6-Hydroxy-2-succinylcyclohexa-2,4-diene-1-carboxylate (R04031, EC 4.2.1.113). Catalysed by o-succinylbenzoate synthase: menC (Nmag_3556).
5. 2-Succinylbenzoate <=> 2-Succinylbenzoyl-CoA. ATP + 2-Succinylbenzoate + CoA <=> AMP + Diphosphate + 2-Succinylbenzoyl-CoA (R04030, EC 6.2.1.26). Catalysed by o-succinylbenzoate---CoA ligase: menE (Nmag_3555).
6. 2-Succinylbenzoyl-CoA <=> 1,4-Dihydroxy-2-naphthoyl-CoA. 2-Succinylbenzoyl-CoA <=> 1,4-Dihydroxy-2-naphthoyl-CoA + H2O (R07263, EC 4.1.3.36). Catalysed by naphthoate synthase: menB (Nmag_3561).
7. 1,4-Dihydroxy-2-naphthoyl-CoA <=> 1,4-Dihydroxy-2-naphthoate. Reaction R07262. No gene is listed for this step.
8. 1,4-Dihydroxy-2-naphthoate + all-trans-Polyprenyl diphosphate <=> Demethylmenaquinol. all-trans-Polyprenyl diphosphate + 1,4-Dihydroxy-2-naphthoate <=> Demethylmenaquinol + Diphosphate + CO2 (R10757, EC 2.5.1.74). Catalysed by 1,4-dihydroxy-2-naphthoate polyprenyltransferase: menA (Nmag_3557).
9. Demethylmenaquinol <=> Menaquinol. Reaction R09736. No gene is listed for this step.

Reaction sequence 16 (genes listed for only part of it)
1. Phosphoenolpyruvate + D-Erythrose 4-phosphate <=> 2-Dehydro-3-deoxy-D-arabino-heptonate 7-phosphate. Reaction R01826. No gene is listed for this step.
2. 2-Dehydro-3-deoxy-D-arabino-heptonate 7-phosphate <=> 3-Dehydroquinate. Reaction R03083. No gene is listed for this step.
3. 3-Dehydroquinate <=> 3-Dehydroshikimate. 3-Dehydroquinate <=> 3-Dehydroshikimate + H2O (R03084, EC 4.2.1.10). Catalysed by 3-dehydroquinate dehydratase I: aroD (Nmag_2806).
4. 3-Dehydroshikimate <=> Shikimate. Shikimate + NADP+ <=> 3-Dehydroshikimate + NADPH + H+ (R02413, EC 1.1.1.25). Catalysed by shikimate dehydrogenase: aroE (Nmag_2790).
5. Shikimate <=> Shikimate 3-phosphate. ATP + Shikimate <=> ADP + Shikimate 3-phosphate (R02412, EC 2.7.1.71). Catalysed by shikimate kinase: aroK (Nmag_3396).
6. Shikimate 3-phosphate <=> 5-O-(1-Carboxyvinyl)-3-phosphoshikimate. Phosphoenolpyruvate + Shikimate 3-phosphate <=> Orthophosphate + 5-O-(1-Carboxyvinyl)-3-phosphoshikimate (R03460, EC 2.5.1.19). Catalysed by 3-phosphoshikimate 1-carboxyvinyltransferase: aroA (Nmag_2389).
7. 5-O-(1-Carboxyvinyl)-3-phosphoshikimate <=> Chorismate. 5-O-(1-Carboxyvinyl)-3-phosphoshikimate <=> Chorismate + Orthophosphate (R01714, EC 4.2.3.5). Catalysed by chorismate synthase: aroC (Nmag_2387).

Reaction sequence 17 (genes listed for only part of it)
1. Ammonia <=> L-Glutamine. ATP + L-Glutamate + Ammonia <=> ADP + Orthophosphate + L-Glutamine (R00253, EC 6.3.1.2). Catalysed by glutamine synthetase: glnA2 (Nmag_1459), glnA1 (Nmag_3382), glnA3 (Nmag_3850), glnA4 (Nmag_3857), glnA5 (Nmag_4121).
2. L-Glutamine <=> Carbamoyl phosphate. 2 ATP + L-Glutamine + HCO3- + H2O <=> 2 ADP + Orthophosphate + L-Glutamate + Carbamoyl phosphate (R00575, EC 6.3.5.5). Catalysed by carbamoyl-phosphate synthase large subunit: carB (Nmag_2563); carbamoyl-phosphate synthase small subunit: carA (Nmag_2730).
3. Carbamoyl phosphate <=> L-Citrulline. Carbamoyl phosphate + L-Ornithine <=> Orthophosphate + L-Citrulline (R01398, EC 2.1.3.3). Catalysed by ornithine carbamoyltransferase: argF (Nmag_1756).
4. L-Citrulline <=> N-(L-Arginino)succinate. ATP + L-Citrulline + L-Aspartate <=> AMP + Diphosphate + N-(L-Arginino)succinate (R01954, EC 6.3.4.5). Catalysed by argininosuccinate synthase: argG (Nmag_1764).
5. N-(L-Arginino)succinate <=> L-Arginine. N-(L-Arginino)succinate <=> Fumarate + L-Arginine (R01086, EC 4.3.2.1). Catalysed by argininosuccinate lyase: argH (Nmag_1763).
6. L-Arginine <=> CO2 + Ammonia. Reaction R13308. No gene is listed for this step.

Reaction sequence 18 (genes listed for only part of it)
1. L-Valine <=> 3-Methyl-2-oxobutanoic acid. Reaction R01214 (ilvE, pabC), as in step 5 of reaction sequence 1.
2. 3-Methyl-2-oxobutanoic acid <=> 2-Dehydropantoate. 5,10-Methylenetetrahydrofolate + 3-Methyl-2-oxobutanoic acid + H2O <=> Tetrahydrofolate + 2-Dehydropantoate (R01226, EC 2.1.2.11). Catalysed by 3-methyl-2-oxobutanoate hydroxymethyltransferase: panB (Nmag_0709).
3. 2-Dehydropantoate <=> (R)-Pantoate. (R)-Pantoate + NADP+ <=> 2-Dehydropantoate + NADPH + H+ (R02472, EC 1.1.1.169). Catalysed by 2-dehydropantoate 2-reductase: panE (Nmag_1998).
4. New starting compound: L-Aspartate <=> beta-Alanine. L-Aspartate <=> beta-Alanine + CO2 (R00489, EC 4.1.1.11). Catalysed by tyrosine decarboxylase / aspartate 1-decarboxylase: panD (Nmag_2599).
5. (R)-Pantoate + beta-Alanine <=> Pantothenate. Reaction R02473. No gene is listed for this step.

Reaction sequence 19
1. Chorismate <=> Prephenate (R01715, EC 5.4.99.5). Catalysed by chorismate mutase: aroQ (Nmag_3397).
2. Prephenate <=> Phenylpyruvate. Prephenate <=> Phenylpyruvate + H2O + CO2 (R01373, EC 4.2.1.51). Catalysed by prephenate dehydratase: pheA (Nmag_1702).
3. Phenylpyruvate <=> L-Phenylalanine. L-Phenylalanine + 2-Oxoglutarate <=> Phenylpyruvate + L-Glutamate (R00694, EC 2.6.1.1, 2.6.1.9). Catalysed by aspartate aminotransferase: aspC2 (Nmag_0545), aspC4 (Nmag_1119), aspC3 (Nmag_3263); histidinol-phosphate aminotransferase: hisC.

Reaction sequence 20 (genes listed for only part of it)
1. Siroheme <=> 12,18-Didecarboxysiroheme. Siroheme <=> 12,18-Didecarboxysiroheme + 2 CO2 (R12000, EC 4.1.1.111). Catalysed by siroheme decarboxylase: ahbB (Nmag_1221), ahbA (Nmag_2894).
2. 12,18-Didecarboxysiroheme <=> Fe-coproporphyrin III. Reaction R12001. No gene is listed for this step.
3. Fe-coproporphyrin III <=> Heme. Fe-coproporphyrin III + 2 Hydrogen peroxide <=> Heme + 2 CO2 + 4 H2O (R11522, EC 1.3.98.5). Catalysed by hydrogen peroxide-dependent heme synthase: hemQ (Nmag_1506).

Further reactions
- trans,trans-Farnesyl diphosphate <=> Presqualene diphosphate. 2 trans,trans-Farnesyl diphosphate <=> Diphosphate + Presqualene diphosphate (R00702, EC 2.5.1.21). Catalysed by farnesyl-diphosphate farnesyltransferase: fdfT (Nmag_2309).
- Presqualene diphosphate <=> Squalene. Presqualene diphosphate + NADPH + H+ <=> Diphosphate + Squalene + NADP+ (R02872, EC 2.5.1.21). Catalysed by farnesyl-diphosphate farnesyltransferase: fdfT.
- 3-Oxo-OPC8-CoA <=> OPC6-CoA. OPC6-CoA + Acetyl-CoA <=> CoA + 3-Oxo-OPC8-CoA (R07891, EC 2.3.1.16). Catalysed by acetyl-CoA acyltransferase: acaB2, acaB7, acaB3.
- 3-Oxo-OPC6-CoA <=> OPC4-CoA. OPC4-CoA + Acetyl-CoA <=> CoA + 3-Oxo-OPC6-CoA (R07895, EC 2.3.1.16). Catalysed by acetyl-CoA acyltransferase: acaB2, acaB7, acaB3.
- 3-Oxo-OPC4-CoA <=> (+)-7-Isojasmonic acid CoA. (+)-7-Isojasmonic acid CoA + Acetyl-CoA <=> CoA + 3-Oxo-OPC4-CoA (R07899, EC 2.3.1.16). Catalysed by acetyl-CoA acyltransferase: acaB2, acaB7, acaB3.
- Geranylgeranyl diphosphate <=> Prephytoene diphosphate. 2 Geranylgeranyl diphosphate <=> Diphosphate + Prephytoene diphosphate (R02065, EC 2.5.1.32). Catalysed by 15-cis-phytoene synthase: crtB1 (Nmag_1004), crtB2 (Nmag_3904).
- Prephytoene diphosphate <=> 15-cis-Phytoene. Prephytoene diphosphate <=> Diphosphate + 15-cis-Phytoene (R04218, EC 2.5.1.32). Catalysed by 15-cis-phytoene synthase: crtB1, crtB2.
- D-Ribulose 5-phosphate <=> L-3,4-Dihydroxybutan-2-one 4-phosphate. D-Ribulose 5-phosphate <=> L-3,4-Dihydroxybutan-2-one 4-phosphate + Formate (R07281, EC 4.1.99.12). Catalysed by 3,4-dihydroxy 2-butanone 4-phosphate synthase: ribB (Nmag_0942).
- 5-Amino-6-(1-D-ribitylamino)uracil + L-3,4-Dihydroxybutan-2-one 4-phosphate <=> 6,7-Dimethyl-8-(D-ribityl)lumazine. 5-Amino-6-(1-D-ribitylamino)uracil + L-3,4-Dihydroxybutan-2-one 4-phosphate <=> 6,7-Dimethyl-8-(D-ribityl)lumazine + 2 H2O + Orthophosphate (R04457, EC 2.5.1.78). Catalysed by 6,7-dimethyl-8-ribityllumazine synthase: ribH (Nmag_3262).
- 6,7-Dimethyl-8-(D-ribityl)lumazine <=> Riboflavin. 2 6,7-Dimethyl-8-(D-ribityl)lumazine <=> Riboflavin + 5-Amino-6-(1-D-ribitylamino)uracil (R00066, EC 2.5.1.9). Catalysed by riboflavin synthase: ribE (Nmag_1403).
- FMN <=> FAD. ATP + FMN <=> Diphosphate + FAD (R00161, EC 2.7.7.2). Catalysed by FAD synthetase: ribL (Nmag_0621).
- D-Mannose 6-phosphate <=> D-Mannose 1-phosphate (R01818, EC 5.4.2.8). Catalysed by phosphomannomutase / phosphoglucomutase: pmm4 (Nmag_1740).
- Indoleglycerol phosphate <=> Indole. Indoleglycerol phosphate <=> Indole + D-Glyceraldehyde 3-phosphate (R02340, EC 4.2.1.20). Catalysed by tryptophan synthase alpha chain: trpA; tryptophan synthase beta chain: trpB2, trpB1.
- L-Methionine <=> S-Adenosyl-L-methionine. Orthophosphate + Diphosphate + S-Adenosyl-L-methionine <=> ATP + L-Methionine + H2O (R00177, EC 2.5.1.6). Catalysed by S-adenosylmethionine synthetase: mat (Nmag_3461).
- D-Glucose 1-phosphate <=> dTDP-glucose. dTTP + D-Glucose 1-phosphate <=> Diphosphate + dTDP-glucose (R02328, EC 2.7.7.24). Catalysed by glucose-1-phosphate thymidylyltransferase: aglF2 (Nmag_0089), aglF1 (Nmag_0919), graD1 (Nmag_0920), graD5 (Nmag_0979), graD3 (Nmag_2798), graD4 (Nmag_3830); UDP-N-acetylglucosamine diphosphorylase / glucose-1-phosphate thymidylyltransferase / UDP-N-acetylgalactosamine diphosphorylase / glucosamine-1-phosphate N-acetyltransferase / galactosamine-1-phosphate N-acetyltransferase: graD2 (Nmag_3048).
- L-Arogenate <=> L-Phenylalanine. L-Arogenate <=> L-Phenylalanine + H2O + CO2 (R00691, EC 4.2.1.51). Catalysed by prephenate dehydratase: pheA.

The pathway described above: Biosynthesis of secondary metabolites - Natrialba magadii
KEGG pathway nmg01110
Class: Pathway map
